1263008.0 (lanl/friendlyNets): Glycerophospholipid metabolism
Organism: Firmicutes bacterium CAG:194
5 reactions and 6 genes.
The model file names no subsystems; reactions are grouped by the subsystem or pathway that their identifiers have in BiGG, VMH, KEGG or MetaCyc, so a group may be only a fragment of its pathway.

1. sn-Glycero-3-phosphocholine glycerophosphohydrolase, EC 3.1.4.2, 3.1.4.46
   Glycerophosphocholine + H2O → Choline + H+ + Glycerol-3-phosphate  (cytosol)
   Genes: CCZ28414.1 or CCZ29258.1

2. sn-Glycerol-3-phosphate:NADP+ 2-oxidoreductase, EC 1.1.1.94
   NADP + Glycerol-3-phosphate ⇌ Glycerone-phosphate + NADPH + H+  (cytosol)
   Genes: CCZ28015.1 or CCZ28176.1

3. sn-Glycerol-3-phosphate:NAD+ 2-oxidoreductase, EC 1.1.1.8, 1.1.1.94
   NAD + Glycerol-3-phosphate ⇌ NADH + H+ + Glycerone-phosphate  (cytosol)
   Genes: CCZ28015.1 or CCZ28176.1

4. CTP:sn-glycerol-3-phosphate cytidylyltransferase, EC 2.7.7.39
   CTP + Glycerol-3-phosphate → CDPglycerol + PPi  (cytosol)
   Genes: CCZ29282.1 or CCZ29257.1

5. sn-Glycero-3-phosphoethanolamine glycerophosphohydrolase, EC 3.1.4.2, 3.1.4.46
   H2O + Glycerophosphoethanolamine → Aminoethanol + H+ + Glycerol-3-phosphate  (cytosol)
   Genes: CCZ28414.1 or CCZ29258.1

Genes: CCZ28015.1, CCZ28176.1, CCZ28414.1, CCZ29258.1, CCZ29282.1, CCZ29257.1